# Metabolic pathways - Bradyrhizobium amphicarpaeae (part 10 of 10)
KEGG pathway brq01100
Organism: Bradyrhizobium amphicarpaeae (Prokaryotes > Bacteria > Alphaproteobacteria > Bradyrhizobium)
The steps and any description are KEGG's general ones. This genome's genes are matched to them by orthology.

Further reactions:
* 2-Deoxy-D-ribose 5-phosphate <=> Deoxyribose. 2-Deoxy-D-ribose 5-phosphate + ADP <=> Deoxyribose + ATP (R02750, EC 2.7.1.15). Catalysed by ribokinase: rbsK, CIT40_13005.
* 3-Oxoacyl-[acyl-carrier protein] <=> (3R)-3-Hydroxyacyl-[acyl-carrier protein]. (3R)-3-Hydroxyacyl-[acyl-carrier protein] + NADP+ <=> 3-Oxoacyl-[acyl-carrier protein] + NADPH + H+ (R02767, EC 1.1.1.100). Catalysed by 3-oxoacyl-[acyl-carrier protein] reductase: CIT40_01770, CIT40_03070, CIT40_08220, fabG, CIT40_13800, CIT40_21850, CIT40_23705, CIT40_27615, CIT40_27620, CIT40_28370, CIT40_29125.
* (3R)-3-Hydroxyacyl-[acyl-carrier protein] <=> trans-2,3-Dehydroacyl-[acyl-carrier protein]. (3R)-3-Hydroxyacyl-[acyl-carrier protein] <=> trans-2,3-Dehydroacyl-[acyl-carrier protein] + H2O (R10208, EC 4.2.1.59). Catalysed by 3-hydroxyacyl-[acyl-carrier protein] dehydratase / trans-2-decenoyl-[acyl-carrier protein] isomerase: fabA; 3-hydroxyacyl-[acyl-carrier-protein] dehydratase: CIT40_11850, fabZ.
* UDP-N-acetylmuramoyl-L-alanine <=> UDP-N-acetylmuramoyl-L-alanyl-D-glutamate. ATP + UDP-N-acetylmuramoyl-L-alanine + D-Glutamate <=> ADP + Orthophosphate + UDP-N-acetylmuramoyl-L-alanyl-D-glutamate (R02783, EC 6.3.2.9). Catalysed by UDP-N-acetylmuramoylalanine--D-glutamate ligase: murD (CIT40_24865).
* UDP-N-acetylmuramoyl-L-alanyl-gamma-D-glutamyl-L-lysine <=> UDPMurNAc(oyl-L-Ala-D-gamma-Glu-L-Lys-D-Ala-D-Ala). ATP + UDP-N-acetylmuramoyl-L-alanyl-gamma-D-glutamyl-L-lysine + D-Alanyl-D-alanine <=> ADP + Orthophosphate + UDPMurNAc(oyl-L-Ala-D-gamma-Glu-L-Lys-D-Ala-D-Ala) (R04573, EC 6.3.2.10). Catalysed by UDP-N-acetylmuramoyl-tripeptide--D-alanyl-D-alanine ligase: murF.
* UDPMurNAc(oyl-L-Ala-D-gamma-Glu-L-Lys-D-Ala-D-Ala) <=> MurAc(oyl-L-Ala-D-gamma-Glu-L-Lys-D-Ala-D-Ala)-diphospho-undecaprenol. UDPMurNAc(oyl-L-Ala-D-gamma-Glu-L-Lys-D-Ala-D-Ala) + di-trans,poly-cis-Undecaprenyl phosphate <=> UMP + MurAc(oyl-L-Ala-D-gamma-Glu-L-Lys-D-Ala-D-Ala)-diphospho-undecaprenol (R05629, EC 2.7.8.13). Catalysed by phospho-N-acetylmuramoyl-pentapeptide-transferase: mraY.
* MurAc(oyl-L-Ala-D-gamma-Glu-L-Lys-D-Ala-D-Ala)-diphospho-undecaprenol <=> Undecaprenyl-diphospho-N-acetylmuramoyl-(N-acetylglucosamine)-L-alanyl-gamma-D-glutamyl-L-lysyl-D-alanyl-D-alanine. MurAc(oyl-L-Ala-D-gamma-Glu-L-Lys-D-Ala-D-Ala)-diphospho-undecaprenol + UDP-N-acetyl-alpha-D-glucosamine <=> Undecaprenyl-diphospho-N-acetylmuramoyl-(N-acetylglucosamine)-L-alanyl-gamma-D-glutamyl-L-lysyl-D-alanyl-D-alanine + UDP (R05662, EC 2.4.1.227). Catalysed by UDP-N-acetylglucosamine--N-acetylmuramyl-(pentapeptide) pyrophosphoryl-undecaprenol N-acetylglucosamine transferase: murG.
* XTP <=> Xanthosine 5'-phosphate. XTP + H2O <=> Xanthosine 5'-phosphate + Diphosphate (R02720, EC 3.6.1.66). Catalysed by XTP/dITP diphosphohydrolase: rdgB.
* 5-Hydroxyindoleacetaldehyde <=> Serotonin. Serotonin + H2O + Oxygen <=> 5-Hydroxyindoleacetaldehyde + Ammonia + Hydrogen peroxide (R02908, EC 1.4.3.4). Catalysed by monoamine oxidase: CIT40_32760.
* Pantetheine <=> Pantetheine 4'-phosphate. ATP + Pantetheine <=> ADP + Pantetheine 4'-phosphate (R02971, EC 2.7.1.33). Catalysed by type I pantothenate kinase: coaA.
* UDP-N-acetylmuramoyl-L-alanine <=> UDP-N-acetylmuramate. ATP + UDP-N-acetylmuramate + L-Alanine <=> ADP + Orthophosphate + UDP-N-acetylmuramoyl-L-alanine (R03193, EC 6.3.2.8). Catalysed by UDP-N-acetylmuramate--alanine ligase: murC (CIT40_24845).
* 4-Trimethylammoniobutanal <=> 4-Trimethylammoniobutanoate. 4-Trimethylammoniobutanal + NAD+ + H2O <=> 4-Trimethylammoniobutanoate + NADH + H+ (R03283, EC 1.2.1.3). Catalysed by aldehyde dehydrogenase (NAD+): CIT40_03445, CIT40_08595.
* 2-Carboxy-2,5-dihydro-5-oxofuran-2-acetate <=> 3-Carboxy-cis,cis-muconate (R03307, EC 5.5.1.2). Catalysed by 3-carboxy-cis,cis-muconate cycloisomerase: CIT40_20345, pcaB (CIT40_28640).
* 3-Carboxy-cis,cis-muconate <=> 3,4-Dihydroxybenzoate. 3,4-Dihydroxybenzoate + Oxygen <=> 3-Carboxy-cis,cis-muconate (R01631, EC 1.13.11.3). Catalysed by protocatechuate 3,4-dioxygenase, alpha subunit: pcaG (CIT40_05930), pcaG (CIT40_30880); protocatechuate 3,4-dioxygenase, beta subunit: pcaH (CIT40_05925), pcaH (CIT40_30885).
* (R)-3-(4-Hydroxyphenyl)lactate <=> 3-(4-Hydroxyphenyl)pyruvate. (R)-3-(4-Hydroxyphenyl)lactate + NAD+ <=> 3-(4-Hydroxyphenyl)pyruvate + NADH + H+ (R03337, EC 1.1.1.237). Catalysed by hydroxycarboxylate dehydrogenase B: CIT40_09065.
* (R)-3-(4-Hydroxyphenyl)lactate <=> 3-(4-Hydroxyphenyl)pyruvate. (R)-3-(4-Hydroxyphenyl)lactate + NADP+ <=> 3-(4-Hydroxyphenyl)pyruvate + NADPH + H+ (R03339, EC 1.1.1.237). Catalysed by hydroxycarboxylate dehydrogenase B: CIT40_09065.
* 2-Carboxy-2,5-dihydro-5-oxofuran-2-acetate <=> 2-Oxo-2,3-dihydrofuran-5-acetate. 2-Carboxy-2,5-dihydro-5-oxofuran-2-acetate <=> 2-Oxo-2,3-dihydrofuran-5-acetate + CO2 (R03470, EC 4.1.1.44). Catalysed by 4-carboxymuconolactone decarboxylase: CIT40_02770, CIT40_15635, CIT40_18235, CIT40_18280, CIT40_18790, CIT40_20355, CIT40_30355.
* 2',3'-Cyclic AMP <=> 3'-AMP. 2',3'-Cyclic AMP + H2O <=> 3'-AMP (R03537, EC 3.1.4.16). Catalysed by 2',3'-cyclic-nucleotide 2'-phosphodiesterase: CIT40_27425.
* 3'-AMP <=> Adenosine. 3'-AMP + H2O <=> Adenosine + Orthophosphate (R01562, EC 3.1.3.6). Catalysed by 5'/3'-nucleotidase: surE.
* 2',3'-Cyclic UMP <=> 3'-UMP. 2',3'-Cyclic UMP + H2O <=> 3'-UMP (R03538, EC 3.1.4.16). Catalysed by 2',3'-cyclic-nucleotide 2'-phosphodiesterase: CIT40_27425.
* 3'-UMP <=> Uridine. 3'-UMP + H2O <=> Uridine + Orthophosphate (R01877, EC 3.1.3.6). Catalysed by 5'/3'-nucleotidase: surE.
* Cyanate <=> Carbamate. Cyanate + H+ + HCO3- <=> CO2 + Carbamate (R03546, EC 4.2.1.104). Catalysed by cyanate lyase: cynS (CIT40_20650).
* Carbamate <=> Carbamoyl phosphate. ATP + Carbamate <=> ADP + Carbamoyl phosphate (R01395, EC 6.3.5.5). Catalysed by carbamoyl-phosphate synthase large subunit: carB; carbamoyl-phosphate synthase small subunit: carA.
* D-Allose 6-phosphate <=> D-Allulose 6-phosphate (R09030, EC 5.3.1.6). Catalysed by ribose 5-phosphate isomerase B: rpiB.
* L-Selenocysteine <=> L-Alanine + Hydrogen selenide. L-Selenocysteine + Reduced acceptor <=> Hydrogen selenide + L-Alanine + Acceptor (R03599, EC 4.4.1.16). Catalysed by cysteine desulfurase / selenocysteine lyase: CIT40_00830, CIT40_14240, CIT40_16155.
* Glutaminyl-tRNA <=> L-Glutamine. ATP + L-Glutamine + tRNA(Gln) <=> AMP + Diphosphate + Glutaminyl-tRNA (R03652, EC 6.1.1.18). Catalysed by glutaminyl-tRNA synthetase: CIT40_16580.
* Aminoacetone <=> Methylglyoxal. Aminoacetone + H2O + Oxygen <=> Methylglyoxal + Ammonia + Hydrogen peroxide (R02529, EC 1.4.3.4). Catalysed by monoamine oxidase: CIT40_32760.
* Phylloquinone <=> Phylloquinol. Phylloquinone + NADH + H+ <=> Phylloquinol + NAD+ (R03816, EC 1.6.5.2). Catalysed by NAD(P)H dehydrogenase (quinone): wrbA.
* Glutaminyl-tRNA <=> L-Glutamyl-tRNA(Gln). Glutaminyl-tRNA + L-Glutamate + Orthophosphate + ADP <=> L-Glutamyl-tRNA(Gln) + L-Glutamine + ATP + H2O (R03905, EC 6.3.5.7). Catalysed by aspartyl-tRNA(Asn)/glutamyl-tRNA(Gln) amidotransferase subunit A: CIT40_09275, CIT40_10650, CIT40_11320, gatA (CIT40_17710), CIT40_20035, CIT40_28515; aspartyl-tRNA(Asn)/glutamyl-tRNA(Gln) amidotransferase subunit B: gatB (CIT40_17700); aspartyl-tRNA(Asn)/glutamyl-tRNA(Gln) amidotransferase subunit C: gatC (CIT40_17720).
* 2',3'-Cyclic CMP <=> 3'-CMP. 2',3'-Cyclic CMP + H2O <=> 3'-CMP (R03929, EC 3.1.4.16). Catalysed by 2',3'-cyclic-nucleotide 2'-phosphodiesterase: CIT40_27425.
* 3'-CMP <=> Cytidine. 3'-CMP + H2O <=> Cytidine + Orthophosphate (R02370, EC 3.1.3.6). Catalysed by 5'/3'-nucleotidase: surE.
* 2-Hydroxyglutarate <=> 2-Hydroxyglutaryl-CoA. Acetyl-CoA + 2-Hydroxyglutarate <=> Acetate + 2-Hydroxyglutaryl-CoA (R04000, EC 2.8.3.12). Catalysed by glutaconate CoA-transferase, subunit A: CIT40_23740; glutaconate CoA-transferase, subunit B: CIT40_23735.
* 3-Hydroxyisovaleryl-CoA <=> 3-Methylcrotonyl-CoA. 3-Hydroxyisovaleryl-CoA <=> 3-Methylcrotonyl-CoA + H2O (R04137, EC 4.2.1.17). Catalysed by enoyl-CoA hydratase: CIT40_09675; 3-hydroxyacyl-CoA dehydrogenase / enoyl-CoA hydratase / 3-hydroxybutyryl-CoA epimerase: CIT40_02195, CIT40_06620.
* (2S,3S)-3-Hydroxy-2-methylbutanoyl-CoA <=> 2-Methylacetoacetyl-CoA. (2S,3S)-3-Hydroxy-2-methylbutanoyl-CoA + NAD+ <=> 2-Methylacetoacetyl-CoA + NADH + H+ (R04203, EC 1.1.1.35). Catalysed by 3-hydroxyacyl-CoA dehydrogenase / enoyl-CoA hydratase / 3-hydroxybutyryl-CoA epimerase: CIT40_02195, CIT40_06620.
* (2S,3S)-3-Hydroxy-2-methylbutanoyl-CoA <=> 2-Methylbut-2-enoyl-CoA. (2S,3S)-3-Hydroxy-2-methylbutanoyl-CoA <=> 2-Methylbut-2-enoyl-CoA + H2O (R04204, EC 4.2.1.17). Catalysed by enoyl-CoA hydratase: CIT40_09675; 3-hydroxyacyl-CoA dehydrogenase / enoyl-CoA hydratase / 3-hydroxybutyryl-CoA epimerase: CIT40_02195, CIT40_06620.
* 2-Methylbut-2-enoyl-CoA <=> (S)-2-Methylbutanoyl-CoA. (S)-2-Methylbutanoyl-CoA + Acceptor <=> 2-Methylbut-2-enoyl-CoA + Reduced acceptor (R03172, EC 1.3.8.7). Catalysed by acyl-CoA dehydrogenase: CIT40_01690, CIT40_01765, CIT40_04990, CIT40_05125, CIT40_09180, CIT40_09215, CIT40_09455, CIT40_12050, CIT40_19260, CIT40_25795, CIT40_30555, CIT40_30695.
* 2-Pyrone-4,6-dicarboxylate <=> (1E)-4-Oxobut-1-ene-1,2,4-tricarboxylate. 2-Pyrone-4,6-dicarboxylate + H2O <=> (1E)-4-Oxobut-1-ene-1,2,4-tricarboxylate (R04277, EC 3.1.1.57). Catalysed by 2-pyrone-4,6-dicarboxylate lactonase: CIT40_12005, CIT40_29075.
* 4-Carboxy-4-hydroxy-2-oxoadipate <=> (1E)-4-Oxobut-1-ene-1,2,4-tricarboxylate. 4-Carboxy-4-hydroxy-2-oxoadipate <=> (1E)-4-Oxobut-1-ene-1,2,4-tricarboxylate + H2O (R04478, EC 4.2.1.83). Catalysed by 4-oxalomesaconate hydratase: CIT40_12010.
* 3-(3-Hydroxyphenyl)propanoic acid <=> 3-(2,3-Dihydroxyphenyl)propanoate. 3-(3-Hydroxyphenyl)propanoic acid + Oxygen + NADH + H+ <=> 3-(2,3-Dihydroxyphenyl)propanoate + H2O + NAD+ (R06786, EC 1.14.13.127). Catalysed by 3-(3-hydroxy-phenyl)propionate hydroxylase: CIT40_00690, CIT40_07930, CIT40_18475.
* Phenylpropanoate <=> cis-3-(Carboxy-ethyl)-3,5-cyclo-hexadiene-1,2-diol. Phenylpropanoate + Oxygen + NADH + H+ <=> cis-3-(Carboxy-ethyl)-3,5-cyclo-hexadiene-1,2-diol + NAD+ (R06782, EC 1.14.12.19). Catalysed by 3-phenylpropionate/trans-cinnamate dioxygenase ferredoxin reductase component: CIT40_08685.
* 5-Hydroxyindoleacetaldehyde <=> 5-Hydroxyindoleacetate. 5-Hydroxyindoleacetaldehyde + NAD+ + H2O <=> 5-Hydroxyindoleacetate + H+ + NADH (R04903, EC 1.2.1.3). Catalysed by aldehyde dehydrogenase (NAD+): CIT40_03445, CIT40_08595.
* 5-Hydroxykynurenamine <=> 4,6-Dihydroxyquinoline. 5-Hydroxykynurenamine + H2O + Oxygen <=> 4,6-Dihydroxyquinoline + Ammonia + Hydrogen peroxide + H2O (R04908, EC 1.4.3.4). Catalysed by monoamine oxidase: CIT40_32760.
* 5-Hydroxykynurenamine <=> 5-Hydroxykynurenine. 5-Hydroxykynurenamine + CO2 <=> 5-Hydroxykynurenine (R04909, EC 4.1.1.28). Catalysed by aromatic-L-amino-acid/L-tryptophan decarboxylase: CIT40_21215.
* L-Selenocystathionine <=> Selenohomocysteine. L-Selenocystathionine + H2O <=> Selenohomocysteine + Ammonia + Pyruvate (R04941, EC 4.4.1.13). Catalysed by cysteine-S-conjugate beta-lyase: metC.
* Selenohomocysteine <=> L-Selenomethionine. Selenohomocysteine + 5-Methyltetrahydropteroyltri-L-glutamate <=> L-Selenomethionine + Tetrahydropteroyltri-L-glutamate (R09365, EC 2.1.1.13, 2.1.1.14). Catalysed by 5-methyltetrahydrofolate--homocysteine methyltransferase: metH; 5-methyltetrahydropteroyltriglutamate--homocysteine methyltransferase: CIT40_00580, CIT40_20060.
* L-Selenomethionine <=> Methaneselenol. L-Selenomethionine + H2O <=> Methaneselenol + Ammonia + 2-Oxobutanoate (R04770, EC 4.4.1.11). Catalysed by methionine-gamma-lyase: CIT40_21495.
* L-Selenomethionine <=> Selenomethionyl-tRNA(Met). ATP + L-Selenomethionine + tRNA(Met) <=> AMP + Diphosphate + Selenomethionyl-tRNA(Met) (R04773, EC 6.1.1.10). Catalysed by methionyl-tRNA synthetase: metG (CIT40_15320).
* 2',3'-Cyclic GMP <=> Guanosine 3'-phosphate. 2',3'-Cyclic GMP + H2O <=> Guanosine 3'-phosphate (R05135, EC 3.1.4.16). Catalysed by 2',3'-cyclic-nucleotide 2'-phosphodiesterase: CIT40_27425.
* Guanosine 3'-phosphate <=> Guanosine. Guanosine 3'-phosphate + H2O <=> Guanosine + Orthophosphate (R02148, EC 3.1.3.6). Catalysed by 5'/3'-nucleotidase: surE.
* Ethanol <=> Acetaldehyde. Ethanol + 2 Ferricytochrome c <=> 2 Ferrocytochrome c + Acetaldehyde + 2 H+ (R05198, EC 1.1.2.8). Catalysed by alcohol dehydrogenase (cytochrome c): CIT40_23210, CIT40_23275.
* trans-3-Chloroacrylic acid <=> trans-3-Chloroallyl aldehyde. trans-3-Chloroallyl aldehyde + H2O <=> trans-3-Chloroacrylic acid + 2 H+ (R05237, EC 1.2.1.3). Catalysed by aldehyde dehydrogenase (NAD+): CIT40_03445, CIT40_08595.
* trans-3-Chloroallyl aldehyde <=> trans-3-Chloro-2-propene-1-ol. trans-3-Chloro-2-propene-1-ol + NAD+ <=> trans-3-Chloroallyl aldehyde + NADH + H+ (R05233, EC 1.1.1.1). Catalysed by S-(hydroxymethyl)glutathione dehydrogenase / alcohol dehydrogenase: CIT40_23250, CIT40_28425, CIT40_29380; alcohol dehydrogenase, propanol-preferring: CIT40_08425, CIT40_13230, adhP, CIT40_22325.
* trans-3-Chloro-2-propene-1-ol <=> trans-1,3-Dichloropropene. trans-1,3-Dichloropropene + H2O <=> trans-3-Chloro-2-propene-1-ol + Hydrochloric acid (R05367, EC 3.8.1.5). Catalysed by haloalkane dehalogenase: CIT40_17175.
* cis-3-Chloroacrylic acid <=> cis-3-Chloroallyl aldehyde. cis-3-Chloroallyl aldehyde + H2O <=> cis-3-Chloroacrylic acid + 2 H+ (R05238, EC 1.2.1.3). Catalysed by aldehyde dehydrogenase (NAD+): CIT40_03445, CIT40_08595.
* cis-3-Chloroallyl aldehyde <=> cis-3-Chloro-2-propene-1-ol. cis-3-Chloro-2-propene-1-ol + NAD+ <=> cis-3-Chloroallyl aldehyde + NADH + H+ (R05234, EC 1.1.1.1). Catalysed by S-(hydroxymethyl)glutathione dehydrogenase / alcohol dehydrogenase: CIT40_23250, CIT40_28425, CIT40_29380; alcohol dehydrogenase, propanol-preferring: CIT40_08425, CIT40_13230, adhP, CIT40_22325.
* cis-3-Chloro-2-propene-1-ol <=> cis-1,3-Dichloropropene. cis-1,3-Dichloropropene + H2O <=> cis-3-Chloro-2-propene-1-ol + Hydrochloric acid (R05368, EC 3.8.1.5). Catalysed by haloalkane dehalogenase: CIT40_17175.
* Chloroacetic acid <=> Chloroacetaldehyde. Chloroacetaldehyde + NAD+ + H2O <=> Chloroacetic acid + NADH + H+ (R05286, EC 1.2.1.3). Catalysed by aldehyde dehydrogenase (NAD+): CIT40_03445, CIT40_08595.
* Chloroacetaldehyde <=> 2-Chloroethanol. 2-Chloroethanol + 2 Ferricytochrome c <=> Chloroacetaldehyde + 2 Ferrocytochrome c + 2 H+ (R05285, EC 1.1.2.8). Catalysed by alcohol dehydrogenase (cytochrome c): CIT40_23210, CIT40_23275.
* 2-Chloroethanol <=> 1,2-Dichloroethane. 1,2-Dichloroethane + H2O <=> 2-Chloroethanol + Hydrochloric acid (R05284, EC 3.8.1.5). Catalysed by haloalkane dehalogenase: CIT40_17175.
* Chloroacetic acid <=> Glycolate. Chloroacetic acid + H2O <=> Glycolate + Hydrochloric acid (R05287, EC 3.8.1.2, 3.8.1.3). Catalysed by 2-haloacid dehalogenase: CIT40_03655, CIT40_14385; haloacetate dehalogenase: CIT40_04010.
* 2-Chloromaleylacetate <=> 2-Maleylacetate. 2-Chloromaleylacetate + NADH <=> 2-Maleylacetate + NAD+ + Cl- (R05355, EC 1.3.1.32). Catalysed by maleylacetate reductase: CIT40_11015, CIT40_30485.
* cis-2-Chloro-4-carboxymethylenebut-2-en-1,4-olide <=> 2-Chloromaleylacetate. cis-2-Chloro-4-carboxymethylenebut-2-en-1,4-olide + H2O <=> 2-Chloromaleylacetate (R05511, EC 3.1.1.45). Catalysed by carboxymethylenebutenolidase: CIT40_25940.
* 4-Chlorocatechol <=> 5-Chloro-2-hydroxymuconic semialdehyde. 4-Chlorocatechol + Oxygen <=> 5-Chloro-2-hydroxymuconic semialdehyde (R05406, EC 1.13.11.2). Catalysed by catechol 2,3-dioxygenase: CIT40_30360.
* Styrene <=> (S)-2-Phenyloxirane. Styrene + FADH2 + Oxygen <=> (S)-2-Phenyloxirane + FAD + H2O (R05488, EC 1.14.14.11). Catalysed by styrene monooxygenase: CIT40_29330; styrene monooxygenase reductase component: CIT40_29325.
* Cyanuric acid <=> 1-Carboxybiuret. Cyanuric acid + H2O <=> 1-Carboxybiuret (R12332, EC 3.5.2.15). Catalysed by cyanuric acid amidohydrolase: CIT40_04950.
* 1-Carboxybiuret <=> Urea-1,3-dicarboxylate. 1-Carboxybiuret + H2O <=> Urea-1,3-dicarboxylate + Ammonia (R12333, EC 3.5.1.131). Catalysed by 1-carboxybiuret hydrolase: CIT40_30240.
* D-Galactarate <=> 5-Dehydro-4-deoxy-D-glucarate. D-Galactarate <=> 5-Dehydro-4-deoxy-D-glucarate + H2O (R05608, EC 4.2.1.42). Catalysed by galactarate dehydratase: garD (CIT40_21350).
* Cobalt-precorrin 3 <=> Cobalt-precorrin 4. Cobalt-precorrin 3 + S-Adenosyl-L-methionine <=> Cobalt-precorrin 4 + S-Adenosyl-L-homocysteine (R05809, EC 2.1.1.131). Catalysed by precorrin-3B C17-methyltransferase / cobalt-factor III methyltransferase: cobJ.
* L-Allothreonine <=> Glycine. L-Allothreonine <=> Glycine + Acetaldehyde (R06171, EC 4.1.2.48). Catalysed by threonine aldolase: CIT40_20545.
* (R,R)-Tartaric acid <=> 2-Hydroxy-3-oxosuccinate. (R,R)-Tartaric acid + NAD+ <=> 2-Hydroxy-3-oxosuccinate + NADH + H+ (R06180, EC 1.1.1.93). Catalysed by tartrate dehydrogenase/decarboxylase / D-malate dehydrogenase: CIT40_09060, CIT40_24700.
* 4'-Hydroxyacetophenone <=> 4-Hydroxyphenyl acetate. 4'-Hydroxyacetophenone + NADPH + H+ + Oxygen <=> 4-Hydroxyphenyl acetate + NADP+ + H2O (R06892, EC 1.14.13.84). Catalysed by 4-hydroxyacetophenone monooxygenase: CIT40_10485.
* 3-Fluoro-cis,cis-muconate <=> 4-Fluoromuconolactone (R08116, EC 5.5.1.1). Catalysed by muconate cycloisomerase: CIT40_29575.
* 4-Fluoromuconolactone <=> 2-Maleylacetate. 4-Fluoromuconolactone + H2O <=> 2-Maleylacetate + Hydrofluoric acid (R08121, EC 3.1.1.45). Catalysed by carboxymethylenebutenolidase: CIT40_25940.
* Chlorophyll b <=> Chlorophyllide b. Chlorophyllide b + Phytyl diphosphate <=> Chlorophyll b + Diphosphate (R09067, EC 2.5.1.62). Catalysed by chlorophyll/bacteriochlorophyll a synthase: chlG.
* Linamarin <=> Acetone cyanohydrin. Linamarin + H2O <=> Acetone cyanohydrin + beta-D-Glucose (R10040, EC 3.2.1.21). Catalysed by beta-glucosidase: CIT40_23075.
* Biotin sulfoxide <=> Biotin. Biotin sulfoxide + NADPH + H+ <=> Biotin + NADP+ + H2O (R10127, EC 1.-.-.-). Catalysed by biotin/methionine sulfoxide reductase: CIT40_23515, CIT40_23730.
* Furfural <=> 2-Furoate. Furfural + H2O + Oxygen <=> 2-Furoate + Hydrogen peroxide (R10212). Catalysed by 5-(hydroxymethyl)furfural/furfural oxidase: CIT40_12415.
* 2-Dehydro-3-deoxy-L-fuconate <=> 2,4-Diketo-3-deoxy-L-fuconate. 2-Dehydro-3-deoxy-L-fuconate + NAD+ <=> 2,4-Diketo-3-deoxy-L-fuconate + NADH + H+ (R10690, EC 1.1.1.434). Catalysed by 2-dehydro-3-deoxy-L-fuconate 4-dehydrogenase: CIT40_12300.
* L-Allothreonine <=> L-2-Amino-3-oxobutanoic acid. L-Allothreonine + NADP+ <=> L-2-Amino-3-oxobutanoic acid + NADPH + H+ (R10851, EC 1.1.1.381). Catalysed by 3-hydroxy acid dehydrogenase / malonic semialdehyde reductase: CIT40_18290.
* (S)-2-Aminobutanoate <=> 2-Oxobutanoate. (S)-2-Aminobutanoate + 2-Oxoglutarate <=> 2-Oxobutanoate + L-Glutamate (R10991, EC 2.6.1.42). Catalysed by branched-chain amino acid aminotransferase: CIT40_01200, CIT40_04170.
* (S)-2-Aminobutanoate <=> gamma-L-Glutamyl-L-2-aminobutyrate. ATP + L-Glutamate + (S)-2-Aminobutanoate <=> ADP + Orthophosphate + gamma-L-Glutamyl-L-2-aminobutyrate (R10993, EC 6.3.2.2). Catalysed by glutamate---cysteine ligase: CIT40_02210.
* gamma-L-Glutamyl-L-2-aminobutyrate <=> Ophthalmate. ATP + gamma-L-Glutamyl-L-2-aminobutyrate + Glycine <=> ADP + Orthophosphate + Ophthalmate (R10994, EC 6.3.2.3). Catalysed by glutathione synthase: gshB.
* H. pylori KDO2-lipid IVA <=> Stearoyl-KDO2-lipid IVA. Octadecanoyl-[acyl-carrier protein] + H. pylori KDO2-lipid IVA <=> Stearoyl-KDO2-lipid IVA + Acyl-carrier protein (R12193, EC 2.3.1.-). Catalysed by Kdo2-lipid IVA lauroyltransferase/acyltransferase: CIT40_11835.
* Acyl-[acyl-carrier protein] <=> Acyl phosphate. Acyl-[acyl-carrier protein] + Orthophosphate <=> Acyl phosphate + Acyl-carrier protein (R12240, EC 2.3.1.274). Catalysed by phosphate acyltransferase: plsX (CIT40_17390).
* Daidzin <=> Daidzein. Daidzin + H2O <=> Daidzein + beta-D-Glucose (R13051, EC 3.2.1.21). Catalysed by beta-glucosidase: CIT40_23075.
* Triuret <=> 1-Carboxybiuret. Triuret + H2O <=> 1-Carboxybiuret + Ammonia (R13636, EC 3.5.2.-). Catalysed by triuret hydrolase: CIT40_08110.
* Acyl-[acyl-carrier protein] + Malonyl-[acyl-carrier protein] <=> 3-Oxoacyl-[acyl-carrier protein] + CO2 + Acyl-carrier protein (R02768, EC 2.3.1.179, 2.3.1.41). Catalysed by 3-oxoacyl-[acyl-carrier-protein] synthase I: fabB; 3-oxoacyl-[acyl-carrier-protein] synthase II: fabF, CIT40_11840, CIT40_11845.
* 1,3,4,6-Tetrachloro-1,4-cyclohexadiene + H2O <=> 2,4,5-Trichloro-2,5-cyclohexadiene-1-ol + Hydrochloric acid (R05369, EC 3.8.1.5). Catalysed by haloalkane dehalogenase: CIT40_17175.
* 2,4,5-Trichloro-2,5-cyclohexadiene-1-ol + H2O <=> 2,5-Dichloro-2,5-cyclohexadiene-1,4-diol + Hydrochloric acid (R05370, EC 3.8.1.5). Catalysed by haloalkane dehalogenase: CIT40_17175.

Other genes on the map:
* ccoN (CIT40_08310): cytochrome-c oxidase, cbb3-type subunit I [K00404; EC 7.1.1.9]
* ccoO (CIT40_08315): cytochrome-c oxidase, cbb3-type subunit II [K00405]
* ccoP (CIT40_08325): cytochrome-c oxidase, cbb3-type subunit III [K00406]
* CIT40_08320: CcoQ/FixQ family Cbb3-type cytochrome c oxidase assembly chaperone [K00407]
* fbcH (CIT40_06895): cytochrome b/c1 [K00410]
* petA (CIT40_06890): ubiquinol-cytochrome c reductase iron-sulfur subunit [K00411; EC 7.1.1.8]
* CIT40_27065: acyl-CoA desaturase [K00507; EC 1.14.19.1]
* CIT40_02330: F0F1 ATP synthase subunit A [K02108]
* CIT40_02315: ATP F0F1 synthase subunit B [K02109]
* CIT40_02320: F0F1 ATP synthase subunit B [K02109]
* CIT40_02325: F0F1 ATP synthase subunit C [K02110]
* atpA (CIT40_00205): F0F1 ATP synthase subunit alpha [K02111; EC 7.1.2.2, 7.2.2.1]
* atpD (CIT40_00215): F0F1 ATP synthase subunit beta [K02112; EC 7.1.2.2, 7.2.2.1]
* CIT40_00200: F0F1 ATP synthase subunit delta [K02113]
* CIT40_00220: F0F1 ATP synthase subunit epsilon [K02114]
* CIT40_00210: F0F1 ATP synthase subunit gamma [K02115]
* CIT40_02260: cytochrome c oxidase assembly protein [K02258]
* ctaD (CIT40_02245): cytochrome c oxidase subunit I [K02274; EC 7.1.1.9]
* CIT40_15070: b(o/a)3-type cytochrome-c oxidase subunit 1 [K02274; EC 7.1.1.9]
* coxB (CIT40_02240): cytochrome c oxidase subunit II [K02275; EC 7.1.1.9]
* CIT40_15075: cytochrome C oxidase subunit II [K02275; EC 7.1.1.9]
* CIT40_02265: cytochrome c oxidase subunit 3 [K02276; EC 7.1.1.9]
* cyoC (CIT40_01635): cytochrome o ubiquinol oxidase subunit III [K02299]
* CIT40_08055: cytochrome (ubi)quinol oxidase subunit III [K02299]
* cyoD (CIT40_01630): cytochrome o ubiquinol oxidase subunit IV [K02300]
* cyoD (CIT40_08060): cytochrome o ubiquinol oxidase subunit IV [K02300]
* waaF (CIT40_21590): lipopolysaccharide heptosyltransferase II [K02843; EC 2.4.99.24]
* CIT40_24885: penicillin-binding protein 2 [K03587; EC 3.4.16.4]
* mtgA (CIT40_30780): monofunctional biosynthetic peptidoglycan transglycosylase [K03814; EC 2.4.99.28]
* CIT40_06450: aromatic ring-hydroxylating dioxygenase subunit alpha [K03862; EC 1.14.13.82]
* CIT40_06460: PDR/VanB family oxidoreductase [K03863]
* CIT40_08185: NAD(P)/FAD-dependent oxidoreductase [K03885; EC 1.6.5.9]
* CIT40_30190: NAD(P)/FAD-dependent oxidoreductase [K03885; EC 1.6.5.9]
* CIT40_10040: PBP1A family penicillin-binding protein [K05366; EC 2.4.99.28, 3.4.16.4]
* CIT40_14125: penicillin-binding protein 1A [K05366; EC 2.4.99.28, 3.4.16.4]
* CIT40_30945: penicillin-binding protein 1A [K05366; EC 2.4.99.28, 3.4.16.4]
* pbpC (CIT40_14810): penicillin-binding protein 1C [K05367; EC 2.4.99.28]
* CIT40_15335: D-alanyl-D-alanine carboxypeptidase family protein [K07258; EC 3.4.16.4]
* CIT40_18080: serine hydrolase [K07258; EC 3.4.16.4]
* cycA (CIT40_03765): cytochrome c-550 CycA [K08738]
* CIT40_13900: c-type cytochrome [K08738]
* CIT40_23870: c-type cytochrome [K08738]
* CIT40_25060: c-type cytochrome [K08738]
* CIT40_27980: cytochrome c family protein [K08738]
* CIT40_04450: alpha-hydroxy acid oxidase [K29125; EC 1.1.5.15]

Modules complete in this genome:
* Valine/isoleucine biosynthesis, pyruvate => valine / 2-oxobutanoate => isoleucine (M00019)
* Serine biosynthesis, glycerate-3P => serine (M00020)
* Cysteine biosynthesis, serine => cysteine (M00021)
* Shikimate pathway, phosphoenolpyruvate + erythrose-4P => chorismate (M00022)
* Tryptophan biosynthesis, chorismate => tryptophan (M00023)
* Tetrahydrofolate biosynthesis, GTP => THF (M00126)
* Histidine biosynthesis, PRPP => histidine (M00026)
* Ornithine biosynthesis, glutamate => ornithine (M00028)
* De novo purine biosynthesis, PRPP + glutamine => IMP (M00048)
* Adenine ribonucleotide biosynthesis, IMP => ADP,ATP (M00049)
* Guanine ribonucleotide biosynthesis, IMP => GDP,GTP (M00050)
* Pyrimidine ribonucleotide biosynthesis, UMP => UDP/UTP,CDP/CTP (M00052)
* Cytochrome c oxidase, cbb3-type (M00156)
* Polyamine biosynthesis, arginine => ornithine => putrescine (M00134)
* beta-Oxidation, acyl-CoA synthesis (M00086)
* NADH:quinone oxidoreductase, prokaryotes (M00144)
* Succinate dehydrogenase, prokaryotes (M00149)
* Citrate cycle, first carbon oxidation, oxaloacetate => 2-oxoglutarate (M00010)
* Citrate cycle, second carbon oxidation, 2-oxoglutarate => oxaloacetate (M00011)
* Glyoxylate cycle (M00012)
* Glycolysis, core module involving three-carbon compounds (M00002)
* Gluconeogenesis, oxaloacetate => fructose-6P (M00003)
* Pentose phosphate pathway (Pentose phosphate cycle) (M00004)
* PRPP biosynthesis, ribose-5P => PRPP (M00005)
* Pentose phosphate pathway, oxidative phase, glucose-6P => ribulose-5P (M00006)
* NAD biosynthesis, aspartate => quinolinate => NAD (M00115)
* Glutathione biosynthesis, glutamate => glutathione (M00118)
* Pentose phosphate pathway, non-oxidative phase, fructose-6P => ribose-5P (M00007)
* Citrate cycle (TCA cycle, Krebs cycle) (M00009)
* Proline biosynthesis, glutamate => proline (M00015)
* Lysine biosynthesis, succinyl-DAP pathway, aspartate => lysine (M00016)
* Threonine biosynthesis, aspartate => homoserine => threonine (M00018)
* Coenzyme A biosynthesis, pantothenate => CoA (M00120)
* Cobalamin biosynthesis, cobyrinate a,c-diamide => cobalamin (M00122)
* Lycopene biosynthesis, geranylgeranyl-PP => lycopene (M00097)
* Propanoyl-CoA metabolism, propanoyl-CoA => succinyl-CoA (M00741)
* Assimilatory sulfate reduction, sulfate => H2S (M00176)
* Cytochrome bc1 complex respiratory unit (M00151)
* Cytochrome c oxidase, prokaryotes (M00155)
* UDP-Glc biosynthesis, Glc => UDP-Glc (M00549)
* Galactonate degradation, De Ley-Doudoroff pathway, galactonate => glycerate-3P (M00552)
* Glycine cleavage system (M00621)
* Cytochrome o ubiquinol oxidase (M00417)
* Assimilatory nitrate reduction, nitrate => ammonia (M00531)
* Sulfur oxidation, SOX system, thiosulfate => sulfate (M00595)
* Trehalose biosynthesis, D-glucose-1P => trehalose (M00565)
* Isoleucine biosynthesis, threonine => 2-oxobutanoate => isoleucine (M00570)
* F-type ATPase, prokaryotes and chloroplasts (M00157)
* Leucine biosynthesis, 2-oxoisovalerate => 2-oxoisocaproate (M00432)
* Fatty acid biosynthesis, initiation (M00082)
* Fatty acid biosynthesis, elongation (M00083)
* CAM (Crassulacean acid metabolism), dark (M00168)
* Pyruvate oxidation, pyruvate => acetyl-CoA (M00307)
* beta-Oxidation (M00087)
* Phosphatidylcholine (PC) biosynthesis, PE => PC (M00091)
* Phosphatidylethanolamine (PE) biosynthesis, PA => PS => PE (M00093)
* Reductive pentose phosphate cycle (Calvin cycle) (M00165)
* CAM (Crassulacean acid metabolism), light (M00169)
* Nitrogen fixation, nitrogen => ammonia (M00175)
* Arginine biosynthesis, ornithine => arginine (M00844)
* Glycogen biosynthesis, glucose-1P => glycogen/starch (M00854)
* Lipoic acid biosynthesis, plants and bacteria, octanoyl-ACP => dihydrolipoyl-E2/H (M00881)
* Molybdenum cofactor biosynthesis, GTP => molybdenum cofactor (M00880)
* Proline degradation, proline => glutamate (M00970)
* Guanine ribonucleotide degradation, GMP => Urate (M00959)
* Cobalamin biosynthesis, aerobic, uroporphyrinogen III => precorrin 2 => cobyrinate a,c-diamide (M00925)
* UDP-GlcNAc biosynthesis, prokaryotes, Fru-6P => UDP-GlcNAc (M00909)
* Adenine ribonucleotide degradation, AMP => Urate (M00958)
* UDP-MurNAc biosynthesis, Fru-6P => UDP-MurNAc (M00995)
* GDP-L-Fuc biosynthesis, GDP-Man => GDP-L-Fuc (M01016)
* PreQ1 biosynthesis, GTP => 7-Aminomethyl-7-deazaguanine (M00988)
* Spirilloxanthin biosynthesis, bacteria, lycopene => spirilloxanthin (M01039)
* UDP-GlcA/GalA biosynthesis, UDP-Glc => UDP-GlcA => UDP-GalA (M00999)
* GDP-D-Rha4N biosynthesis, Fru-6P => GDP-D-Rha4N (M01006)
* GDP-Man biosynthesis, Fru-6P => GDP-Man (M01000)

Related pathways:
* Glycolysis / Gluconeogenesis; Citrate cycle (TCA cycle); Pentose phosphate pathway; Pentose and glucuronate interconversions; Fructose and mannose metabolism; Galactose metabolism; Ascorbate and aldarate metabolism; Fatty acid biosynthesis; Fatty acid degradation; Mycolic acid biosynthesis; Secondary bile acid biosynthesis; Ubiquinone and other terpenoid-quinone biosynthesis; Oxidative phosphorylation; Arginine biosynthesis; Purine metabolism; Pyrimidine metabolism; Alanine, aspartate and glutamate metabolism; Glycine, serine and threonine metabolism; Monobactam biosynthesis; Cysteine and methionine metabolism; Valine, leucine and isoleucine degradation; Valine, leucine and isoleucine biosynthesis; Lysine biosynthesis; Lysine degradation; Arginine and proline metabolism; Carbapenem biosynthesis; Histidine metabolism; Tyrosine metabolism; Phenylalanine metabolism; Chlorocyclohexane and chlorobenzene degradation; Benzoate degradation; Fluorobenzoate degradation; Furfural degradation; Tryptophan metabolism; Phenylalanine, tyrosine and tryptophan biosynthesis; Novobiocin biosynthesis; Phenazine biosynthesis; beta-Alanine metabolism; Taurine and hypotaurine metabolism; Phosphonate and phosphinate metabolism; Selenocompound metabolism; Cyanoamino acid metabolism; D-Amino acid metabolism; Glutathione metabolism; Starch and sucrose metabolism; Other types of O-glycan biosynthesis; Mannose type O-glycan biosynthesis; Amino sugar and nucleotide sugar metabolism; Streptomycin biosynthesis; Lipopolysaccharide biosynthesis; Biosynthesis of various nucleotide sugars; Exopolysaccharide biosynthesis; Peptidoglycan biosynthesis; Teichoic acid biosynthesis; Glycerolipid metabolism; Inositol phosphate metabolism; Glycerophospholipid metabolism; Sulfoquinovose metabolism; alpha-Linolenic acid metabolism; Pyruvate metabolism; Xylene degradation; Toluene degradation; Chloroalkane and chloroalkene degradation; Naphthalene degradation; Aminobenzoate degradation; Glyoxylate and dicarboxylate metabolism; Nitrotoluene degradation; Propanoate metabolism; Styrene degradation; Butanoate metabolism; C5-Branched dibasic acid metabolism; One carbon pool by folate; Methane metabolism; Carbon fixation by Calvin cycle; Other carbon fixation pathways; Thiamine metabolism; Riboflavin metabolism; Vitamin B6 metabolism; Nicotinate and nicotinamide metabolism; Pantothenate and CoA biosynthesis; Biotin metabolism; Lipoic acid metabolism; Folate biosynthesis; Atrazine degradation; Porphyrin metabolism; Terpenoid backbone biosynthesis; Limonene degradation; Carotenoid biosynthesis; Pinene, camphor and geraniol degradation; Sesquiterpenoid and triterpenoid biosynthesis; Nitrogen metabolism; Sulfur metabolism; Caprolactam degradation; Degradation of flavonoids; Steroid degradation; Biosynthesis of various plant secondary metabolites; Biosynthesis of unsaturated fatty acids; Biosynthesis of enediyne antibiotics
